Glyoxylate and dicarboxylate metabolism in an organism or community that the file does not name
Subsystem of BC04_20 (blhansen/GEM_method_review), a genome-scale metabolic model of an organism or community that the file does not name. It holds 5 reactions and 12 genes.
The model file names no subsystems; reactions are grouped by the subsystem or pathway that their identifiers have in BiGG, VMH, KEGG or MetaCyc, so a group may be only a fragment of its pathway.

reaction | equation | compartment | EC | gene rule | PMID
D-Fructose 1-phosphate D-glyceraldehyde-3-phosphate-lyase | D-ribulose 1-phosphate <=> glycerone phosphate(2-) + glycolaldehyde | cytoplasm | 4.1.2.19 | HGNC:414 or HGNC:417 or HGNC:418 | -
Glycolate oxidase, peroxisome | glycolate + dioxygen => glyoxylate + hydrogen peroxide | peroxisome | 1.1.3.15 | HGNC:4809 or HGNC:4810 | -
hydroxypyruvate decarboxylase | H+ + 3-hydroxypyruvate => CO2 + glycolaldehyde | cytoplasm | 4.1.1.40 | - | -
glyoxylate oxidase | glyoxylate + H2O + NAD(1-) => 2 H+ + NADH(2-) + oxalate(2-) | cytoplasm | - | HGNC:19708 or HGNC:21481 or HGNC:28335 or HGNC:30866 or (HGNC:6535 and HGNC:6541) or HGNC:6535 or HGNC:6541 or HGNC:6544 | -
hydroxypyruvate reductase (NADH) | H+ + 3-hydroxypyruvate + NADH(2-) => glycerate + NAD(1-) | cytoplasm | - | HGNC:19708 or HGNC:21481 or HGNC:28335 or (HGNC:6535 and HGNC:6541) or HGNC:6535 or HGNC:6541 or HGNC:6544 | -